mixed acid fermentation in Streptococcus sp. M143
Subsystem of Generated by homology with MetaCyc database (JunGeng/Microbiota-D3), a genome-scale metabolic model of Streptococcus sp. M143. It holds 7 reactions and 6 genes.

reaction | equation | compartment | EC | gene rule | PMID
alcohol dehydrogenase;ethanol dehydrogenase;NAD-dependent alcohol dehydrogenase;ethanol:NAD+ oxidoreductase | ethanol + NAD+ <=> acetaldehyde + NADH + H+ | system | 1.1.1.1 | WP_000763944.1 | -
acetaldehyde dehydrogenase (acylating);acetaldehyde dehydrogenase (acetylating);acylating aldehyde dehydrogenase | acetaldehyde + CoA + NAD+ <=> acetyl-CoA + NADH + H+ | system | 1.2.1.10 | WP_000763944.1 | -
pyruvate formate-lyase;pyruvate formate lyase | acetyl-CoA + formate <=> CoA + pyruvate | system | 2.3.1.54 | WP_000260613.1 | -
phosphate acetyltransferase;phosphotransacetylase | acetyl-CoA + phosphate <=> acetyl phosphate + CoA | system | 2.3.1.8 | WP_000451592.1 | -
acetate kinase | acetate + ATP <=> acetyl phosphate + ADP | system | 2.7.2.1 | WP_000167782.1 | -
pyruvate kinase | ADP + phosphoenolpyruvate + H+ => ATP + pyruvate | system | 2.7.1.40 | WP_001042830.1 | -
phosphoenolpyruvate carboxylase | hydrogencarbonate + phosphoenolpyruvate => oxaloacetate + phosphate | system | 4.1.1.31 | WP_000058157.1 | -